One subsystem of AGORA2 Helicobacter pylori 2018, a genome-scale metabolic model of Helicobacter pylori 2018, version 2.01: 15 reactions and 17 genes.
Reactions are grouped by the subsystem they have in other AGORA2 strains.

1. O3-acetyl-L-serine:pyrazole 1-(2-amino-2-carboxyethyl)transferase
   O-Acetyl-L-serine + Pyrazole <-> Acetate + beta-Pyrazol-1-ylalanine + H+  (cytoplasm)
   Genes: WP_000858345.1

2. L-2-amino-3-oxobutanoate decarboxylation (spontaneous), EC 1.1.1.381
   L-2-amino-3-oxobutanoic acid + H+ -> ammonioacetone + CO2  (cytoplasm)
   Genes: WP_000690611.1 or HP2018_RS03060

3. aspartate kinase, irreversible
   L-aspartate + ATP -> 4-Phospho-L-aspartate + ADP  (cytoplasm)
   Genes: 985080.3.1231.peg

4. aspartate-semialdehyde dehydrogenase, EC 1.2.1.11
   L-Aspartate 4-semialdehyde + NADP+ + phosphate <-> 4-Phospho-L-aspartate + H+ + NADPH  (cytoplasm)
   Genes: 985080.3.1195_2.peg

5. choline dehydrogenase, EC 1.1.1.-, 1.1.1.1
   Choline + NAD+ -> betaine aldehyde + H+ + NADH  (cytoplasm)
   Genes: HP2018_RS07270 or HP2018_RS05210

6. homoserine dehydrogenase (NADH), EC 1.1.1.3
   L-homoserine + NAD+ <-> L-Aspartate 4-semialdehyde + H+ + NADH  (cytoplasm)
   Genes: 985080.3.832.peg

7. homoserine dehydrogenase (NADPH), EC 1.1.1.3
   L-homoserine + NADP+ <-> L-Aspartate 4-semialdehyde + H+ + NADPH  (cytoplasm)
   Genes: 985080.3.832.peg

8. homoserine kinase, EC 2.7.1.39
   ATP + L-homoserine -> ADP + H+ + O-phosphonato-L-homoserine(2-)  (cytoplasm)
   Genes: 985080.3.413_6.peg

9. Threonine Synthase, EC 4.2.3.1
   H2O + O-phosphonato-L-homoserine(2-) -> phosphate + L-threonine  (cytoplasm)
   Genes: 985080.3.110.peg

10. O-carbamoyl-L-serine ammonia-lyase (decarboxylating; pyruvate-forming)
   H2O + H+ + O-Carbamoyl-L-serine <-> CO2 + 2 Ammonium + Pyruvate  (cytoplasm)
   Genes: WP_000135996.1

11. 3-Phospho-D-glycerateNAD+ 2-oxidoreductase, EC 1.1.1.95
   3-Phospho-D-glycerate + NAD+ <-> 3-phosphonatooxypyruvate(3-) + H+ + NADH  (cytoplasm)
   Genes: 985080.3.1055.peg or 985080.3.108.peg

12. Phosphoserine Transaminase, EC 2.6.1.52
   3-phosphonatooxypyruvate(3-) + L-glutamate -> 2-Oxoglutarate + O-Phospho-L-serine  (cytoplasm)
   Genes: 985080.3.742_2.peg

13. Phosphoserine Phosphatase (L-Serine), EC 3.1.3.3
   H2O + O-Phospho-L-serine -> phosphate + L-serine  (cytoplasm)
   Genes: 985080.3.658_4.peg

14. L-Serine hydro-lyase (adding homocysteine)
   Hydrogen sulfide + L-serine -> L-cysteine + H2O  (cytoplasm)
   Genes: HP2018_RS00570

15. Glycine Hydroxymethyltransferase, Reversible, EC 2.1.2.1
   L-serine + 5,6,7,8-Tetrahydrofolate <-> Glycine + H2O + 5,10-Methylenetetrahydrofolate  (cytoplasm)
   Genes: 985080.3.197.peg

Subsystem: Glycine, serine, alanine, and threonine metabolism